Reactions with no subsystem in an organism or community that the file does not name
Subsystem of lane122s000600_bin.6.p (franciscozorrilla/soil_auxo), a genome-scale metabolic model of an organism or community that the file does not name. It holds 3 reactions and 1 gene.

- L-Cysteine + H+ + NADPH → L-Alanine + Hydrogen sulfide + NADP+ in the cytosol. Cysteine lyase (nadph), encoded by NODE_9_length_6329_cov_2_088292_4. MetaNetX MNXR97005.
- 0.000223 10-Formyltetrahydrofolate + 0.513689 L-Alanine + 0.000223 S-Adenosyl-L-methionine + 0.295792 L-Arginine + 0.241055 L-Asparagine + 0.241055 L-Aspartate + 54.1248 ATP + 0.005205 Calcium + 0.005205 Chloride + 0.000576 CoA + 0.0001 Co2+ + 0.133508 CTP + 0.000709 Copper + 0.09158 L-Cysteine + 0.026166 DATP + 0.027017 DCTP + 0.027017 DGTP + 0.026166 DTTP + 0.000223 FAD + 0.006715 Fe2+ + 0.007808 Iron (Fe3+) + 0.26316 L-Glutamine + 0.26316 L-Glutamate + 0.612638 Glycine + 0.215096 GTP + 48.6015 H2O + 0.094738 L-Histidine + 0.290529 L-Isoleucine + 0.195193 Potassium + 0.450531 L-Leucine + 0.343161 L-Lysine + 0.153686 L-Methionine + 0.008675 Magnesium + 0.000223 5,10-Methylenetetrahydrofolate + 0.000691 Manganese + 0.0001 Menaquinol 8 + 0.001831 NAD+ + 0.000447 NADP+ + 0.185265 L-Phenylalanine + 0.221055 L-Proline + 0.000223 Pyridoxal 5'-phosphate + 0.000223 Riboflavin C17H20N4O6 + 0.215792 L-Serine + 0.004338 Sulfate + 0.000223 5,6,7,8-Tetrahydrofolate + 0.000223 Thiamine diphosphate + 0.253687 L-Threonine + 0.056843 L-Tryptophan + 0.137896 L-Tyrosine + 0.1 Undecaprenyl-diphospho-N-acetylmuramoyl-(N-acetylglucosamine)-L-ala-D-glu-meso-2,6-diaminopimeloyl-D-ala-D-ala + 0.144104 UTP + 0.423162 L-Valine + 0.000341 Zinc → 53.95 ADP + 53.95 H+ + 53.9457 Phosphate + 0.773903 Diphosphate in the cytosol. Biomass reaction, no gene assigned.
- 4-Methyl-2-oxopentanoate + L-Phenylalanine ⇌ L-Leucine + Phenylpyruvate in the cytosol. Aromatic amino acid aminotransferase phenylalanine, no gene assigned.